Pathway: Metabolic pathways - Wielerella bovis (part 4 of 5)
KEGG pathway wbo01100
Organism: Wielerella bovis (Prokaryotes > Bacteria > Betaproteobacteria > Wielerella)
Genes are placed on KEGG's reference pathway by orthology. The organism may not use every step.

Further reactions:
  L-Leucine <=> 4-Methyl-2-oxopentanoate. L-Leucine + 2-Oxoglutarate <=> 4-Methyl-2-oxopentanoate + L-Glutamate (R01090, EC 2.6.1.42). Catalysed by branched-chain amino acid aminotransferase: MIS45_08485.
  D-Mannose 6-phosphate <=> D-Mannose 1-phosphate (R01818, EC 5.4.2.8). Catalysed by phosphomannomutase: MIS45_04315.
  Anthraniloyl-CoA <=> 2-Methylquinolin-4-ol. Anthraniloyl-CoA + 2 Malonyl-CoA <=> 2-Methylquinolin-4-ol + 3 CO2 + 3 CoA (R12049, EC 2.3.1.-). Catalysed by acyl carrier protein: acpP (MIS45_10745).
  Indoleglycerol phosphate <=> Indole. Indoleglycerol phosphate <=> Indole + D-Glyceraldehyde 3-phosphate (R02340, EC 4.2.1.20). Catalysed by tryptophan synthase alpha chain: trpA; tryptophan synthase beta chain: trpB.
  Nitrite <=> Nitric oxide. Nitric oxide + H2O + Ferricytochrome c <=> Nitrite + Ferrocytochrome c + H+ (R00783, EC 1.7.2.1). Catalysed by nitrite reductase (NO-forming): nirK (MIS45_09630).
  Nitrite <=> Nitric oxide. Nitric oxide + H2O + Oxidized azurin <=> Nitrite + Reduced azurin + H+ (R00785, EC 1.7.2.1). Catalysed by nitrite reductase (NO-forming): nirK.
  Nitric oxide <=> Nitrous oxide. 2 Nitric oxide + 2 Ferrocytochrome c + 2 H+ <=> Nitrous oxide + 2 Ferricytochrome c + H2O (R00294, EC 1.7.2.5). Catalysed by nitric oxide reductase subunit B: MIS45_09635.
  5,10-Methylenetetrahydrofolate <=> 5-Methyltetrahydrofolate. 5-Methyltetrahydrofolate + NAD+ <=> 5,10-Methylenetetrahydrofolate + NADH + H+ (R07168, EC 1.5.1.54). Catalysed by methylenetetrahydrofolate reductase (NADH): metF (MIS45_03840).
  Thiamin monophosphate <=> Thiamine. Thiamin monophosphate + H2O <=> Thiamine + Orthophosphate (R02135, EC 3.1.3.100). Catalysed by ribosome biogenesis GTPase / thiamine phosphate phosphatase: rsgA (MIS45_08505).
  Thiamine <=> Thiamin diphosphate. ATP + Thiamine <=> AMP + Thiamin diphosphate (R00619, EC 2.7.6.2). Catalysed by thiamine pyrophosphokinase: MIS45_09570.
  UDP-N-acetyl-alpha-D-glucosamine <=> UDP-2-acetamido-2,6-dideoxy-beta-L-arabino-hexos-4-ulose. UDP-N-acetyl-alpha-D-glucosamine <=> UDP-2-acetamido-2,6-dideoxy-beta-L-arabino-hexos-4-ulose + H2O (R09697, EC 4.2.1.115). Catalysed by UDP-N-acetylglucosamine 4,6-dehydratase: pseB (MIS45_05085).
  2-trans,6-trans-Farnesal <=> Farnesoic acid. 2-trans,6-trans-Farnesal + NAD+ + H2O <=> Farnesoic acid + NADH + H+ (R08146, EC 1.2.1.3). Catalysed by aldehyde dehydrogenase (NAD+): MIS45_00690.
  L-Threonine <=> 2-Oxobutanoate. L-Threonine <=> 2-Oxobutanoate + Ammonia (R00996, EC 4.3.1.19). Catalysed by threonine dehydratase: ilvA (MIS45_06450).
  Ammonia <=> L-Glutamine. ATP + L-Glutamate + Ammonia <=> ADP + Orthophosphate + L-Glutamine (R00253, EC 6.3.1.2). Catalysed by glutamine synthetase: glnA (MIS45_04740).
  Carbamoyl phosphate <=> L-Citrulline. Carbamoyl phosphate + L-Ornithine <=> Orthophosphate + L-Citrulline (R01398, EC 2.1.3.3). Catalysed by ornithine carbamoyltransferase: MIS45_01640.
  Pseudaminic acid <=> CMP-pseudaminic acid. Pseudaminic acid + CTP <=> CMP-pseudaminic acid + Diphosphate (R09843, EC 2.7.7.81). Catalysed by pseudaminic acid cytidylyltransferase: pseF (MIS45_05530).
  (2R)-3-Sulfolactate <=> 3-Sulfopyruvate. (2R)-3-Sulfolactate + NAD+ <=> 3-Sulfopyruvate + NADH + H+ (R07136, EC 1.1.1.337). Catalysed by L-2-hydroxycarboxylate dehydrogenase (NAD+): MIS45_08080.
  L-Serine <=> Pyruvate. L-Serine <=> Pyruvate + Ammonia (R00220, EC 4.3.1.17, 4.3.1.19). Catalysed by L-serine dehydratase: MIS45_07585; threonine dehydratase: ilvA.
  3-Aminopropanal <=> beta-Alanine. 3-Aminopropanal + NAD+ + H2O <=> beta-Alanine + NADH + H+ (R00904, EC 1.2.1.3). Catalysed by aldehyde dehydrogenase (NAD+): MIS45_00690.
  CDP-4-dehydro-6-deoxy-D-glucose <=> CDP-4-dehydro-3,6-dideoxy-D-glucose. CDP-4-dehydro-3,6-dideoxy-D-glucose + NAD+ + H2O <=> CDP-4-dehydro-6-deoxy-D-glucose + NADH + H+ (R03391, EC 1.17.1.1). Catalysed by CDP-4-dehydro-6-deoxyglucose reductase, E3: MIS45_07060.
  CDP-4-dehydro-6-deoxy-D-glucose <=> CDP-4-dehydro-3,6-dideoxy-D-glucose. CDP-4-dehydro-3,6-dideoxy-D-glucose + NADP+ + H2O <=> CDP-4-dehydro-6-deoxy-D-glucose + NADPH + H+ (R03392, EC 1.17.1.1). Catalysed by CDP-4-dehydro-6-deoxyglucose reductase, E3: MIS45_07060.
  1D-myo-Inositol 3-phosphate <=> myo-Inositol. 1D-myo-Inositol 3-phosphate + H2O <=> myo-Inositol + Orthophosphate (R01187, EC 3.1.3.25). Catalysed by myo-inositol-1(or 4)-monophosphatase: MIS45_06545, MIS45_07265.
  N4-Acetylaminobutanal <=> 4-Acetamidobutanoate. N4-Acetylaminobutanal + NAD+ + H2O <=> 4-Acetamidobutanoate + NADH + H+ (R05050, EC 1.2.1.3). Catalysed by aldehyde dehydrogenase (NAD+): MIS45_00690.
  L-Arginine <=> Guanidinoacetate. L-Arginine + Glycine <=> L-Ornithine + Guanidinoacetate (R00565, EC 2.1.4.1). Catalysed by glycine amidinotransferase: MIS45_09670.
  Dihydrolipoylprotein <=> Lipoylprotein. Dihydrolipoylprotein + NAD+ <=> Lipoylprotein + NADH + H+ (R03815, EC 1.8.1.4). Catalysed by dihydrolipoyl dehydrogenase: lpdA, MIS45_08680.
  1-Acyl-sn-glycerol 3-phosphate <=> Phosphatidate. Phosphatidate + CoA <=> 1-Acyl-sn-glycerol 3-phosphate + Acyl-CoA (R02241, EC 2.3.1.51). Catalysed by 1-acyl-sn-glycerol-3-phosphate acyltransferase: MIS45_03875, MIS45_08625.
  2,5-Dioxopentanoate <=> 2-Oxoglutarate. 2,5-Dioxopentanoate + NADP+ + H2O <=> 2-Oxoglutarate + NADPH + H+ (R00264, EC 1.2.1.3). Catalysed by aldehyde dehydrogenase (NAD+): MIS45_00690.
  (S)-1-Pyrroline-5-carboxylate <=> L-Proline. L-Proline + NAD+ <=> (S)-1-Pyrroline-5-carboxylate + NADH + H+ (R01248, EC 1.5.1.2). Catalysed by pyrroline-5-carboxylate reductase: proC.
  3-(Methylthio)propanoyl-CoA <=> 3-(Methylthio)acryloyl-CoA. 3-(Methylthio)propanoyl-CoA + Acceptor <=> 3-(Methylthio)acryloyl-CoA + Reduced acceptor (R11130, EC 1.3.99.41). Catalysed by 3-(methylsulfanyl)propanoyl-CoA dehydrogenase: MIS45_04420.
  Prephenate <=> L-Arogenate. Oxaloacetate + L-Arogenate <=> L-Aspartate + Prephenate (R01731, EC 2.6.1.57). Catalysed by aromatic-amino-acid transaminase: MIS45_03915.
  L-Ornithine <=> D-Ornithine (R00672, EC 5.1.1.10). Catalysed by amino-acid racemase: MIS45_05730; amino-acid racemase: alr.
  L-Arogenate <=> L-Phenylalanine. L-Arogenate <=> L-Phenylalanine + H2O + CO2 (R00691, EC 4.2.1.51). Catalysed by chorismate mutase / prephenate dehydratase: pheA.
  Hexadecanoic acid <=> Palmitoyl-CoA. ATP + Hexadecanoic acid + CoA <=> AMP + Palmitoyl-CoA + Diphosphate (R01280, EC 6.2.1.3). Catalysed by long-chain-fatty-acid---CoA ligase: MIS45_04375.
  Ubiquinone + NADH + H+ => Ubiquinol + NAD+. Ubiquinone + NADH + H+ + 4 H+ <=> Ubiquinol + NAD+ + 4 H+ (R11945, EC 7.1.1.2). Catalysed by NADH-quinone oxidoreductase subunit A: MIS45_01445; NADH-quinone oxidoreductase subunit B: MIS45_01450; NADH-quinone oxidoreductase subunit C: MIS45_01460; NADH-quinone oxidoreductase subunit D: nuoD (MIS45_01465); NADH-quinone oxidoreductase subunit E: nuoE (MIS45_01490); NADH-quinone oxidoreductase subunit F: nuoF (MIS45_01500), MIS45_02905; NADH-quinone oxidoreductase subunit G: nuoG (MIS45_01515); NADH-quinone oxidoreductase subunit H: nuoH (MIS45_01520); NADH-quinone oxidoreductase subunit I: nuoI (MIS45_01530); NADH-quinone oxidoreductase subunit J: MIS45_01535; NADH-quinone oxidoreductase subunit K: nuoK (MIS45_01540); NADH-quinone oxidoreductase subunit L: nuoL (MIS45_01545); NADH-quinone oxidoreductase subunit M: MIS45_01560; NADH-quinone oxidoreductase subunit N: nuoN (MIS45_01565).
  D-Ribose 5-phosphate <=> 5-Phospho-alpha-D-ribose 1-diphosphate. ATP + D-Ribose 5-phosphate <=> AMP + 5-Phospho-alpha-D-ribose 1-diphosphate (R01049, EC 2.7.6.1). Catalysed by ribose-phosphate pyrophosphokinase: MIS45_02400.
  2-Oxoadipate <=> Glutaryl-CoA. 2-Oxoadipate + CoA + NAD+ <=> Glutaryl-CoA + CO2 + NADH + H+ (R01933, EC 1.2.1.-). Catalysed by dihydrolipoyl dehydrogenase: lpdA, MIS45_08680.
  Malonyl-[acyl-carrier protein] + Hexadecanoyl-[acp] <=> 3-Oxostearoyl-[acp]. Hexadecanoyl-[acp] + Malonyl-[acyl-carrier protein] <=> 3-Oxostearoyl-[acp] + Acyl-carrier protein + CO2 (R07762, EC 2.3.1.179). Catalysed by 3-oxoacyl-[acyl-carrier-protein] synthase II: fabF.
  3-Oxostearoyl-[acp] <=> (3R)-3-Hydroxyoctadecanoyl-[acyl-carrier protein]. 3-Oxostearoyl-[acp] + NADPH + H+ <=> (3R)-3-Hydroxyoctadecanoyl-[acyl-carrier protein] + NADP+ (R07763, EC 1.1.1.100). Catalysed by 3-oxoacyl-[acyl-carrier protein] reductase: fabG.
  (3R)-3-Hydroxyoctadecanoyl-[acyl-carrier protein] <=> (2E)-Octadecenoyl-[acp]. (3R)-3-Hydroxyoctadecanoyl-[acyl-carrier protein] <=> (2E)-Octadecenoyl-[acp] + H2O (R07764, EC 2.3.1.-, 4.2.1.-). Catalysed by 3-hydroxyacyl-[acyl-carrier-protein] dehydratase: fabZ.
  (2E)-Octadecenoyl-[acp] <=> Octadecanoyl-[acyl-carrier protein]. (2E)-Octadecenoyl-[acp] + NADH + H+ <=> Octadecanoyl-[acyl-carrier protein] + NAD+ (R07765, EC 1.3.1.9). Catalysed by enoyl-[acyl-carrier protein] reductase I: fabI.
  Retinol <=> Retinal. Retinol + NAD+ <=> Retinal + NADH + H+ (R02124, EC 1.1.1.1). Catalysed by S-(hydroxymethyl)glutathione dehydrogenase / alcohol dehydrogenase: MIS45_07885, MIS45_10090; alcohol dehydrogenase, propanol-preferring: adhP (MIS45_10505).
  CoA <=> Acyl-carrier protein. CoA + Apo-[acyl-carrier protein] <=> Adenosine 3',5'-bisphosphate + Acyl-carrier protein (R01625, EC 2.7.8.7). Catalysed by holo-[acyl-carrier protein] synthase: acpS (MIS45_06640).
  Propanoyl-CoA <=> Propanoyl phosphate. Propanoyl-CoA + Orthophosphate <=> Propanoyl phosphate + CoA (R00921, EC 2.3.1.8). Catalysed by phosphate acetyltransferase: pta.
  L-Glutamate <=> D-Glutamate (R00260, EC 5.1.1.3). Catalysed by glutamate racemase: murI (MIS45_07110).
  Glycine <=> L-Threonine. L-Threonine <=> Glycine + Acetaldehyde (R00751, EC 4.1.2.48). Catalysed by threonine aldolase: MIS45_10925.
  Ammonia <=> Carbamoyl phosphate. ATP + Ammonia + HCO3- <=> ADP + Carbamoyl phosphate + H2O (R00150, EC 2.7.2.2). Catalysed by carbamate kinase: arcC (MIS45_01635).
  Acetaldehyde <=> Acetate. Acetaldehyde + NAD+ + H2O <=> Acetate + NADH + H+ (R00710, EC 1.2.1.3). Catalysed by aldehyde dehydrogenase (NAD+): MIS45_00690.
  Pyruvate <=> Acetyl-CoA. Pyruvate + CoA + NAD+ <=> Acetyl-CoA + CO2 + NADH + H+ (R00209, EC 1.2.1.104). Catalysed by pyruvate dehydrogenase E1 component: aceE (MIS45_05185); dihydrolipoyl dehydrogenase: lpdA, MIS45_08680; pyruvate dehydrogenase E2 component (dihydrolipoyllysine-residue acetyltransferase): aceF (MIS45_05175).
  Pyruvate <=> (S)-Lactate. (S)-Lactate + NAD+ <=> Pyruvate + NADH + H+ (R00703, EC 1.1.1.27). Catalysed by L-lactate dehydrogenase: MIS45_01075.
  Pyruvate <=> (R)-Lactate. (R)-Lactate + NAD+ <=> Pyruvate + NADH + H+ (R00704, EC 1.1.1.28). Catalysed by D-lactate dehydrogenase (quinone): dld (MIS45_08955).
  D-Alanine <=> D-Alanyl-D-alanine. ATP + 2 D-Alanine <=> ADP + Orthophosphate + D-Alanyl-D-alanine (R01150, EC 6.3.2.4). Catalysed by D-alanine-D-alanine ligase: MIS45_06990.
  L-Cysteine <=> D-Cysteine (R00903, EC 5.1.1.10). Catalysed by amino-acid racemase: MIS45_05730; amino-acid racemase: alr.
  L-Cysteine + [Enzyme]-cysteine <=> [Enzyme]-S-sulfanylcysteine. [Enzyme]-cysteine + L-Cysteine <=> [Enzyme]-S-sulfanylcysteine + L-Alanine (R07460, EC 2.8.1.7). Catalysed by cysteine desulfurase: MIS45_04270.
  Pyruvate <=> (R)-Lactate. (R)-Lactate + Quinone <=> Pyruvate + Hydroquinone (R11591, EC 1.1.5.12). Catalysed by D-lactate dehydrogenase (quinone): dld.
  Phosphoenolpyruvate <=> Pyruvate. Nucleoside triphosphate + Pyruvate <=> NDP + Phosphoenolpyruvate (R02320, EC 2.7.1.40). Catalysed by pyruvate kinase: pyk.
  Glyoxylate <=> Glycolate. Glycolate + NAD+ <=> Glyoxylate + NADH + H+ (R00717, EC 1.1.1.29). Catalysed by glycerate dehydrogenase: MIS45_00320.
  2-Oxoglutarate <=> Succinyl-CoA. 2-Oxoglutarate + CoA + NAD+ <=> Succinyl-CoA + CO2 + NADH + H+ (R08549, EC 1.2.1.105). Catalysed by dihydrolipoyl dehydrogenase: lpdA, MIS45_08680.
  L-Glutamine <=> D-Glutamine (R00579, EC 5.1.1.10). Catalysed by amino-acid racemase: MIS45_05730; amino-acid racemase: alr.
  (S)-3-Hydroxyisobutyrate <=> (S)-Methylmalonate semialdehyde. (S)-3-Hydroxyisobutyrate + NAD+ <=> (S)-Methylmalonate semialdehyde + NADH + H+ (R05066, EC 1.1.1.31). Catalysed by 3-hydroxyisobutyrate dehydrogenase: MIS45_09470.
  (S)-Methylmalonate semialdehyde <=> Methylmalonate. (S)-Methylmalonate semialdehyde + NAD+ + H2O <=> Methylmalonate + NADH + H+ (R03869, EC 1.2.1.3). Catalysed by aldehyde dehydrogenase (NAD+): MIS45_00690.
  (9Z,12Z,15Z)-Octadecatrienoic acid <=> Phosphatidylcholine. Phosphatidylcholine + H2O <=> 1-Acyl-sn-glycero-3-phosphocholine + (9Z,12Z,15Z)-Octadecatrienoic acid (R07859, EC 3.1.1.4). Catalysed by phospholipase A1/A2: MIS45_04025.
  (9Z,12Z,15Z)-Octadecatrienoic acid <=> Phosphatidylcholine. Phosphatidylcholine + H2O <=> 2-Acyl-sn-glycero-3-phosphocholine + (9Z,12Z,15Z)-Octadecatrienoic acid (R07860, EC 3.1.1.32). Catalysed by phospholipase A1/A2: MIS45_04025.
  D-Ribulose 5-phosphate <=> D-Ribitol 5-phosphate. D-Ribitol 5-phosphate + NADP+ <=> D-Ribulose 5-phosphate + NADPH + H+ (R01525, EC 1.1.1.405). Catalysed by ribitol-5-phosphate 2-dehydrogenase (NADP+) / D-ribitol-5-phosphate cytidylyltransferase: MIS45_03430.
  GTP <=> Guanosine 3'-diphosphate 5'-triphosphate. ATP + GTP <=> AMP + Guanosine 3'-diphosphate 5'-triphosphate (R00429, EC 2.7.6.5). Catalysed by GTP pyrophosphokinase: MIS45_03070; GTP diphosphokinase / guanosine-3',5'-bis(diphosphate) 3'-diphosphatase: MIS45_04575.
  Guanosine 3'-diphosphate 5'-triphosphate <=> Guanosine 3',5'-bis(diphosphate). Guanosine 3'-diphosphate 5'-triphosphate + H2O <=> Guanosine 3',5'-bis(diphosphate) + Orthophosphate (R03409, EC 3.6.1.11, 3.6.1.40). Catalysed by exopolyphosphatase / guanosine-5'-triphosphate,3'-diphosphate pyrophosphatase: MIS45_03710.
  Guanosine 3',5'-bis(diphosphate) <=> GDP. Guanosine 3',5'-bis(diphosphate) + H2O <=> GDP + Diphosphate (R00336, EC 3.1.7.2). Catalysed by GTP diphosphokinase / guanosine-3',5'-bis(diphosphate) 3'-diphosphatase: MIS45_04575.
  GDP <=> GTP. GTP + Pyruvate <=> GDP + Phosphoenolpyruvate (R00430, EC 2.7.1.40). Catalysed by pyruvate kinase: pyk.
  Guanine <=> GMP. GMP + Diphosphate <=> Guanine + 5-Phospho-alpha-D-ribose 1-diphosphate (R01229, EC 2.4.2.8). Catalysed by hypoxanthine phosphoribosyltransferase: MIS45_02145.
  Xanthine <=> Xanthosine 5'-phosphate. Xanthosine 5'-phosphate + Diphosphate <=> Xanthine + 5-Phospho-alpha-D-ribose 1-diphosphate (R02142, EC 2.4.2.8). Catalysed by hypoxanthine phosphoribosyltransferase: MIS45_02145.
  Xanthosine 5'-phosphate <=> Xanthosine. Xanthosine 5'-phosphate + H2O <=> Xanthosine + Orthophosphate (R02719, EC 3.1.3.5). Catalysed by 5'/3'-nucleotidase: surE.
  Xanthosine <=> Xanthine. Xanthosine + Orthophosphate <=> Xanthine + alpha-D-Ribose 1-phosphate (R02297, EC 2.4.2.1). Catalysed by purine-nucleoside phosphorylase: deoD.
  dGTP <=> dGMP. dGTP + H2O <=> dGMP + Diphosphate (R01855, EC 3.6.1.-). Catalysed by XTP/dITP diphosphohydrolase: rdgB (MIS45_04510).
  dGTP <=> Deoxyguanosine. dGTP + H2O <=> Deoxyguanosine + Triphosphate (R01856, EC 3.1.5.1). Catalysed by dGTPase: MIS45_02560.
  Deoxyguanosine <=> dGMP. dGMP + H2O <=> Deoxyguanosine + Orthophosphate (R01968, EC 3.1.3.5). Catalysed by 5'/3'-nucleotidase: surE.
  Deoxyguanosine <=> Guanine. Deoxyguanosine + Orthophosphate <=> Guanine + 2-Deoxy-D-ribose 1-phosphate (R01969, EC 2.4.2.1). Catalysed by purine-nucleoside phosphorylase: deoD.
  GTP <=> dGTP. GTP + Formate <=> dGTP + CO2 + H2O (R11633, EC 1.1.98.6). Catalysed by ribonucleoside-triphosphate reductase (formate): nrdD (MIS45_02630).
  Dihydrofolate <=> Folate. Dihydrofolate + NAD+ <=> Folate + NADH + H+ (R02235, EC 1.5.1.3). Catalysed by dihydrofolate reductase: MIS45_07090.
  Folate <=> Tetrahydrofolate. Tetrahydrofolate + 2 NAD+ <=> Folate + 2 NADH + 2 H+ (R00937, EC 1.5.1.3). Catalysed by dihydrofolate reductase: MIS45_07090.
  Folinic acid <=> 5,10-Methenyltetrahydrofolate. ATP + Folinic acid + H+ <=> ADP + Orthophosphate + 5,10-Methenyltetrahydrofolate (R02301, EC 6.3.3.2). Catalysed by 5-formyltetrahydrofolate cyclo-ligase: MIS45_05210.
  Tetrahydrofolate <=> 10-Formyltetrahydrofolate. L-Methionyl-tRNA + 10-Formyltetrahydrofolate <=> Tetrahydrofolate + N-Formylmethionyl-tRNA (R03940, EC 2.1.2.9). Catalysed by methionyl-tRNA formyltransferase: fmt (MIS45_05415).
  Tetrahydrofolate <=> 5,10-Methenyltetrahydrofolate. 5'-Phosphoribosylglycinamide + 5,10-Methenyltetrahydrofolate + H2O <=> 5'-Phosphoribosyl-N-formylglycinamide + Tetrahydrofolate (R04326, EC 2.1.2.2). Catalysed by phosphoribosylglycinamide formyltransferase 1: purN.
  Folate <=> Tetrahydrofolate. Tetrahydrofolate + 2 NADP+ <=> Folate + 2 NADPH + 2 H+ (R00940, EC 1.5.1.3). Catalysed by dihydrofolate reductase: MIS45_07090.
  Dihydrofolate <=> Folate. Dihydrofolate + NADP+ <=> Folate + NADPH + H+ (R02236, EC 1.5.1.3). Catalysed by dihydrofolate reductase: MIS45_07090.
  L-Methionine <=> Methanethiol. O-Acetyl-L-homoserine + Methanethiol <=> L-Methionine + Acetate (R00651, EC 2.5.1.49). Catalysed by O-acetylhomoserine (thiol)-lyase: MIS45_08920.
  P1,P4-Bis(5'-adenosyl)tetraphosphate <=> ADP. P1,P4-Bis(5'-adenosyl)tetraphosphate + H2O <=> 2 ADP (R00125, EC 3.6.1.41). Catalysed by bis(5'-nucleosyl)-tetraphosphatase (symmetrical): MIS45_01730.
  Adenosine <=> Adenine. Adenosine + Orthophosphate <=> Adenine + alpha-D-Ribose 1-phosphate (R01561, EC 2.4.2.1). Catalysed by purine-nucleoside phosphorylase: deoD; purine-nucleoside/S-methyl-5'-thioadenosine phosphorylase / adenosine deaminase: pgeF.
  AMP <=> Adenine. AMP + Diphosphate <=> Adenine + 5-Phospho-alpha-D-ribose 1-diphosphate (R00190, EC 2.4.2.7). Catalysed by adenine phosphoribosyltransferase: MIS45_07190.
  dATP <=> dADP. dATP + Pyruvate <=> dADP + Phosphoenolpyruvate (R01138, EC 2.7.1.40). Catalysed by pyruvate kinase: pyk.
  dADP <=> dAMP. ATP + dAMP <=> ADP + dADP (R01547, EC 2.7.4.3). Catalysed by adenylate kinase: adk.
  dAMP <=> Deoxyadenosine. dAMP + H2O <=> Deoxyadenosine + Orthophosphate (R02088, EC 3.1.3.5). Catalysed by 5'/3'-nucleotidase: surE.
  Deoxyadenosine <=> Adenine. Deoxyadenosine + Orthophosphate <=> Adenine + 2-Deoxy-D-ribose 1-phosphate (R02557, EC 2.4.2.1). Catalysed by purine-nucleoside phosphorylase: deoD.
  ATP <=> dATP. ATP + Formate <=> dATP + CO2 + H2O (R11634, EC 1.1.98.6). Catalysed by ribonucleoside-triphosphate reductase (formate): nrdD.
  L-Methionine <=> L-Methionine S-oxide. L-Methionine + Thioredoxin disulfide + H2O <=> L-Methionine S-oxide + Thioredoxin (R02025, EC 1.8.4.14). Catalysed by L-methionine (R)-S-oxide reductase: MIS45_09025.
  1-(5'-Phosphoribosyl)-5-amino-4-imidazolecarboxamide <=> 5-Amino-4-imidazolecarboxyamide. 1-(5'-Phosphoribosyl)-5-amino-4-imidazolecarboxamide + Diphosphate <=> 5-Amino-4-imidazolecarboxyamide + 5-Phospho-alpha-D-ribose 1-diphosphate (R04378, EC 2.4.2.7). Catalysed by adenine phosphoribosyltransferase: MIS45_07190.
  Hypoxanthine <=> Deoxyinosine. Deoxyinosine + Orthophosphate <=> Hypoxanthine + 2-Deoxy-D-ribose 1-phosphate (R02748, EC 2.4.2.1). Catalysed by purine-nucleoside phosphorylase: deoD.
  IMP <=> Hypoxanthine. IMP + Diphosphate <=> Hypoxanthine + 5-Phospho-alpha-D-ribose 1-diphosphate (R01132, EC 2.4.2.8). Catalysed by hypoxanthine phosphoribosyltransferase: MIS45_02145.
  Dimethylallyl diphosphate <=> tRNA containing 6-isopentenyladenosine. Dimethylallyl diphosphate + tRNA adenine <=> Diphosphate + tRNA containing 6-isopentenyladenosine (R01122, EC 2.5.1.75). Catalysed by tRNA dimethylallyltransferase: miaA (MIS45_03665).
  3-Methyl-2-oxobutanoic acid <=> L-Valine. L-Valine + Pyruvate <=> 3-Methyl-2-oxobutanoic acid + L-Alanine (R01215, EC 2.6.1.66). Catalysed by valine--pyruvate aminotransferase: MIS45_10565.
  D-Fructose <=> D-Fructose 6-phosphate. ATP + D-Fructose <=> ADP + D-Fructose 6-phosphate (R00760, EC 2.7.1.4). Catalysed by fructokinase: MIS45_08585.
  D-Fructose 1-phosphate <=> Glycerone phosphate. D-Fructose 1-phosphate <=> Glycerone phosphate + D-Glyceraldehyde (R02568, EC 4.1.2.13). Catalysed by fructose-bisphosphate aldolase, class II: fba.
  D-Mannose <=> D-Mannose 6-phosphate. Protein N(pi)-phospho-L-histidine + D-Mannose <=> Protein histidine + D-Mannose 6-phosphate (R02630, EC 2.7.1.191). Catalysed by mannose PTS system EIIA component: MIS45_10705.
  alpha-D-Glucose <=> beta-D-Glucose (R01602, EC 5.1.3.3). Catalysed by aldose 1-epimerase: MIS45_05940.
  beta-D-Glucose <=> beta-D-Glucose 6-phosphate. ATP + beta-D-Glucose <=> ADP + beta-D-Glucose 6-phosphate (R01600, EC 2.7.1.2). Catalysed by glucokinase: MIS45_01355.
  CTP <=> CMP. CTP + H2O <=> CMP + Diphosphate (R00515, EC 3.6.1.-). Catalysed by nucleoside triphosphate pyrophosphatase: MIS45_10110.
  CMP <=> Cytidine. CMP + H2O <=> Cytidine + Orthophosphate (R00511, EC 3.1.3.5). Catalysed by 5'/3'-nucleotidase: surE.
  Cytidine <=> Uridine. Cytidine + H2O <=> Uridine + Ammonia (R01878, EC 3.5.4.5). Catalysed by cytidine deaminase: cdd (MIS45_07135).
  CDP <=> CMP. ATP + CMP <=> ADP + CDP (R00512, EC 2.7.4.25). Catalysed by CMP/dCMP kinase: cmk (MIS45_03040).
  dCTP <=> dUTP. dCTP + H2O <=> dUTP + Ammonia (R02325, EC 3.5.4.13). Catalysed by dCTP deaminase: dcd (MIS45_03385).
  dUDP <=> dUMP. ATP + dUMP <=> ADP + dUDP (R02098, EC 2.7.4.9). Catalysed by dTMP kinase: tmk.
  dUTP <=> UTP. UTP + Formate <=> dUTP + CO2 + H2O (R11635, EC 1.1.98.6). Catalysed by ribonucleoside-triphosphate reductase (formate): nrdD.
  CTP <=> dCTP. CTP + Formate <=> dCTP + CO2 + H2O (R11636, EC 1.1.98.6). Catalysed by ribonucleoside-triphosphate reductase (formate): nrdD.
  L-Serine <=> D-Serine (R00589, EC 5.1.1.10). Catalysed by amino-acid racemase: MIS45_05730; amino-acid racemase: alr.
  L-Serine <=> Dehydroalanine. L-Serine <=> Dehydroalanine + H2O (R00590, EC 4.3.1.17). Catalysed by L-serine dehydratase: MIS45_07585.
  L-Serine <=> 5,10-Methylenetetrahydromethanopterin. L-Serine + 5,6,7,8-Tetrahydromethanopterin <=> 5,10-Methylenetetrahydromethanopterin + Glycine + H2O (R09099, EC 2.1.2.1). Catalysed by glycine hydroxymethyltransferase: MIS45_03780.
  N-Acetyl-D-glucosamine <=> N-Acetyl-alpha-D-glucosamine 1-phosphate. N-Acetyl-D-glucosamine + ATP <=> N-Acetyl-alpha-D-glucosamine 1-phosphate + ADP (R08968, EC 2.7.1.162, 2.7.1.-). Catalysed by N-acetylmuramate 1-kinase: MIS45_02765.
  Chitobiose <=> N-Acetyl-D-glucosamine. Chitobiose + H2O <=> 2 N-Acetyl-D-glucosamine (R00022, EC 3.2.1.52). Catalysed by beta-N-acetylhexosaminidase: nagZ (MIS45_03515).
  Uroporphyrinogen I <=> Coproporphyrinogen I. Uroporphyrinogen I <=> Coproporphyrinogen I + 4 CO2 (R04972, EC 4.1.1.37). Catalysed by uroporphyrinogen decarboxylase: hemE.
  Hydroxyproline <=> L-1-Pyrroline-3-hydroxy-5-carboxylate. Hydroxyproline + NAD+ <=> L-1-Pyrroline-3-hydroxy-5-carboxylate + NADH + H+ (R03291, EC 1.5.1.2). Catalysed by pyrroline-5-carboxylate reductase: proC.
  Hydroxyproline <=> L-1-Pyrroline-3-hydroxy-5-carboxylate. Hydroxyproline + NADP+ <=> L-1-Pyrroline-3-hydroxy-5-carboxylate + NADPH + H+ (R03293, EC 1.5.1.2). Catalysed by pyrroline-5-carboxylate reductase: proC.
  UMP <=> UTP. UTP + H2O <=> UMP + Diphosphate (R00662, EC 3.6.1.-). Catalysed by nucleoside triphosphate pyrophosphatase: MIS45_10110.
  UMP <=> Uridine. UMP + H2O <=> Uridine + Orthophosphate (R00963, EC 3.1.3.5). Catalysed by 5'/3'-nucleotidase: surE.
  UMP <=> Uracil. UMP + Diphosphate <=> Uracil + 5-Phospho-alpha-D-ribose 1-diphosphate (R00966, EC 2.4.2.9). Catalysed by uracil phosphoribosyltransferase: upp (MIS45_07035).
  Riboflavin <=> FMN. FMN + H2O <=> Riboflavin + Orthophosphate (R00548, EC 3.1.3.2). Catalysed by acid phosphatase (class B): aphA (MIS45_07125).
  Thiamin diphosphate <=> Thiamin monophosphate. Thiamin diphosphate + H2O <=> Thiamin monophosphate + Orthophosphate (R00615, EC 3.6.1.-). Catalysed by ribosome biogenesis GTPase / thiamine phosphate phosphatase: rsgA.
  Thiamin diphosphate <=> Thiamin triphosphate. Thiamin diphosphate + ADP <=> Thiamin triphosphate + AMP (R11319, EC 2.7.4.3). Catalysed by adenylate kinase: adk.
  Inositol 1-phosphate <=> myo-Inositol. Inositol 1-phosphate + H2O <=> myo-Inositol + Orthophosphate (R01185, EC 3.1.3.25). Catalysed by myo-inositol-1(or 4)-monophosphatase: MIS45_06545, MIS45_07265.
  2-Polyprenyl-6-methoxy-1,4-benzoquinone <=> 2-Polyprenyl-3-methyl-6-methoxy-1,4-benzoquinone. 2-Polyprenyl-6-methoxy-1,4-benzoquinone + S-Adenosyl-L-methionine <=> 2-Polyprenyl-3-methyl-6-methoxy-1,4-benzoquinone + S-Adenosyl-L-homocysteine (R08774). Catalysed by demethylmenaquinone methyltransferase / 2-methoxy-6-polyprenyl-1,4-benzoquinol methylase: ubiE.
  meso-2,6-Diaminoheptanedioate <=> UDP-N-acetylmuramoyl-L-alanyl-gamma-D-glutamyl-meso-2,6-diaminopimelate. ATP + UDP-N-acetylmuramoyl-L-alanyl-D-glutamate + meso-2,6-Diaminoheptanedioate <=> ADP + Orthophosphate + UDP-N-acetylmuramoyl-L-alanyl-gamma-D-glutamyl-meso-2,6-diaminopimelate (R02788, EC 6.3.2.13). Catalysed by UDP-N-acetylmuramoyl-L-alanyl-D-glutamate--2,6-diaminopimelate ligase: MIS45_08355.
  UDP-N-acetylmuramoyl-L-alanyl-gamma-D-glutamyl-meso-2,6-diaminopimelate <=> UDP-N-acetylmuramoyl-L-alanyl-D-glutamyl-6-carboxy-L-lysyl-D-alanyl-D-alanine. ATP + UDP-N-acetylmuramoyl-L-alanyl-gamma-D-glutamyl-meso-2,6-diaminopimelate + D-Alanyl-D-alanine <=> ADP + Orthophosphate + UDP-N-acetylmuramoyl-L-alanyl-D-glutamyl-6-carboxy-L-lysyl-D-alanyl-D-alanine (R04617, EC 6.3.2.10). Catalysed by UDP-N-acetylmuramoyl-tripeptide--D-alanyl-D-alanine ligase: MIS45_08315.
  UDP-N-acetylmuramoyl-L-alanyl-D-glutamyl-6-carboxy-L-lysyl-D-alanyl-D-alanine <=> Undecaprenyl-diphospho-N-acetylmuramoyl-L-alanyl-D-glutamyl-meso-2,6-diaminopimeloyl-D-alanyl-D-alanine. UDP-N-acetylmuramoyl-L-alanyl-D-glutamyl-6-carboxy-L-lysyl-D-alanyl-D-alanine + di-trans,poly-cis-Undecaprenyl phosphate <=> UMP + Undecaprenyl-diphospho-N-acetylmuramoyl-L-alanyl-D-glutamyl-meso-2,6-diaminopimeloyl-D-alanyl-D-alanine (R05630, EC 2.7.8.13). Catalysed by phospho-N-acetylmuramoyl-pentapeptide-transferase: mraY (MIS45_08270).
  Undecaprenyl-diphospho-N-acetylmuramoyl-L-alanyl-D-glutamyl-meso-2,6-diaminopimeloyl-D-alanyl-D-alanine <=> Undecaprenyl-diphospho-N-acetylmuramoyl-(N-acetylglucosamine)-L-alanyl-D-glutamyl-meso-2,6-diaminopimeloyl-D-alanyl-D-alanine. Undecaprenyl-diphospho-N-acetylmuramoyl-L-alanyl-D-glutamyl-meso-2,6-diaminopimeloyl-D-alanyl-D-alanine + UDP-N-acetyl-alpha-D-glucosamine <=> Undecaprenyl-diphospho-N-acetylmuramoyl-(N-acetylglucosamine)-L-alanyl-D-glutamyl-meso-2,6-diaminopimeloyl-D-alanyl-D-alanine + UDP (R05032, EC 2.4.1.227). Catalysed by UDP-N-acetylglucosamine--N-acetylmuramyl-(pentapeptide) pyrophosphoryl-undecaprenol N-acetylglucosamine transferase: murG (MIS45_03705).
  Sucrose <=> D-Glucose 1-phosphate. Sucrose + Orthophosphate <=> D-Fructose + D-Glucose 1-phosphate (R00803, EC 2.4.1.7). Catalysed by sucrose phosphorylase: gtfA (MIS45_04165).
  D-Glucuronolactone <=> D-Glucarate. D-Glucuronolactone + NAD+ + 2 H2O <=> D-Glucarate + NADH + H+ (R02957, EC 1.2.1.3). Catalysed by aldehyde dehydrogenase (NAD+): MIS45_00690.
  O-Succinyl-L-homoserine <=> 2-Oxobutanoate. O-Succinyl-L-homoserine + H2O <=> 2-Oxobutanoate + Succinate + Ammonia (R00999, EC 2.5.1.48). Catalysed by cystathionine gamma-synthase: MIS45_02085.
  O-Succinyl-L-homoserine <=> L-Homocysteine. O-Succinyl-L-homoserine + Hydrogen sulfide <=> L-Homocysteine + Succinate (R01288, EC 2.5.1.48, 2.5.1.-). Catalysed by cystathionine gamma-synthase: MIS45_02085; O-succinylhomoserine sulfhydrylase: metZ (MIS45_03180).
  Indole-3-acetaldehyde <=> Indole-3-acetate. Indole-3-acetaldehyde + NAD+ + H2O <=> Indole-3-acetate + NADH + H+ (R02678, EC 1.2.1.3). Catalysed by aldehyde dehydrogenase (NAD+): MIS45_00690.
  3-Hydroxyanthranilate <=> Cinnavalininate. 2 3-Hydroxyanthranilate + 4 Oxygen <=> Cinnavalininate + 2 Superoxide + 2 Hydrogen peroxide + 2 H+ (R02670, EC 1.11.1.6). Catalysed by catalase: MIS45_10325.
  Nicotinate D-ribonucleotide <=> Nicotinate. Nicotinate D-ribonucleotide + Diphosphate + ADP + Orthophosphate <=> Nicotinate + 5-Phospho-alpha-D-ribose 1-diphosphate + ATP + H2O + H+ (R01724, EC 6.3.4.21). Catalysed by nicotinate phosphoribosyltransferase: pncB (MIS45_04605).
  Nicotinate <=> Nicotinamide. Nicotinamide + H2O <=> Nicotinate + Ammonia (R01268, EC 3.5.1.19). Catalysed by nicotinamidase/pyrazinamidase: MIS45_00280.
  Nicotinate D-ribonucleotide <=> Nicotinate D-ribonucleoside. Nicotinate D-ribonucleotide + H2O <=> Nicotinate D-ribonucleoside + Orthophosphate (R03346, EC 3.1.3.5). Catalysed by 5'/3'-nucleotidase: surE.
  Nicotinate D-ribonucleoside <=> Nicotinate. Nicotinate D-ribonucleoside + Orthophosphate <=> Nicotinate + alpha-D-Ribose 1-phosphate + H+ (R02295, EC 2.4.2.1). Catalysed by purine-nucleoside phosphorylase: deoD.
  NAD+ <=> NADP+. ATP + NAD+ <=> ADP + NADP+ (R00104, EC 2.7.1.23). Catalysed by NAD+ kinase: MIS45_08865.
